iSS1393 (opencobra/cobratoolbox): Transport, Extracellular (part 1 of 3)
Organism: Mus musculus
621 reactions and 172 genes.

- H2O [cytosol] + 1-methylnicotinamide [cytosol] + ATP(4-) [cytosol] => ADP [cytosol] + H+ [cytosol] + phosphate [cytosol] + 1-methylnicotinamide [extracellular space]. N1-Methylnicotinamide transport, no gene assigned.
- 2-hydroxy-4-nitrophenolate [extracellular space] <=> 2-hydroxy-4-nitrophenolate [cytosol]. xenobiotic transport, no gene assigned.
- 24R,25-Dihyoxyvitamin D2 [cytosol] => 24R,25-Dihyoxyvitamin D2 [extracellular space]. 24,25-Dihydroxyvitamin D2 transport from cytoplasm, no gene assigned.
- (24R)-24,25-dihydroxycalciol [cytosol] => (24R)-24,25-dihydroxycalciol [extracellular space]. 24,25-Dihydroxyvitamin D3 transport from cytoplasm, no gene assigned.
- calcidiol [compartment u] => calcidiol [cytosol]. transport of 25-Hydroxyvitamin D3 into the intestine for absorption and into the renal cells for hydroxylation into active form of vitamin D, encoded by Gc and Lrp2 and Cubn.
- calcidiol [cytosol] => calcidiol [extracellular space]. 25-hydroxyvitamin D3 transport from cytoplasm, no gene assigned.
- calcidiol [extracellular space] => calcidiol [cytosol]. 25-hydroxyvitamin D3 transport in cytoplasm, no gene assigned.
- 2-Hydroxybutyrate [extracellular space] + H+ [extracellular space] <=> H+ [cytosol] + 2-Hydroxybutyrate [cytosol]. 2-hydroxybutyrate cotransport with proton, encoded by Slc16a7 or Slc16a3 or Slc16a1.
- 2-Methylcitrate [cytosol] <=> 2-Methylcitrate [extracellular space]. 2-methylcitrate transport via diffusion, no gene assigned.
- 3,4-Dihydroxyphenylethyleneglycol [cytosol] <=> 3,4-Dihydroxyphenylethyleneglycol [extracellular space]. 3,4-Dihydroxyphenylethyleneglycol transport (diffusion), no gene assigned.
- (S)-3-aminoisobutyric acid [cytosol] => (S)-3-aminoisobutyric acid [extracellular space]. L-3-aminoisobutyrate transaminase, no gene assigned.
- 3-Methylimidazoleacetic acid [cytosol] <=> 3-Methylimidazoleacetic acid [extracellular space]. 3MLDA extracellular transport via diffusion, no gene assigned.
- 4 hydroxy debrisoquine [extracellular space] <=> 4 hydroxy debrisoquine [cytosol]. xenobiotic transport, no gene assigned.
- H+ [extracellular space] + trans-4-Hydroxy-L-proline [extracellular space] <=> H+ [cytosol] + trans-4-Hydroxy-L-proline [cytosol]. trans-4-hydroxy-L-proline transport, no gene assigned.
- 4-methylpentanal [cytosol] <=> 4-methylpentanal [extracellular space]. 4 methylpentanal transmembrane transport, no gene assigned.
- 4 hydroxy tolbutamide [extracellular space] <=> 4 hydroxy tolbutamide [cytosol]. xenobiotic transport, no gene assigned.
- 4-Nitrophenyl sulfate [extracellular space] <=> 4-Nitrophenyl sulfate [cytosol]. xenobiotic transport, no gene assigned.
- 4-nitrophenolate [extracellular space] <=> 4-nitrophenolate [cytosol]. xenobiotic transport, no gene assigned.
- H2O [cytosol] + ATP(4-) [cytosol] + 4-pyridoxate [cytosol] => ADP [cytosol] + H+ [cytosol] + phosphate [cytosol] + 4-pyridoxate [extracellular space]. 4-Pyridoxal secretion, no gene assigned.
- H2O [cytosol] + ATP(4-) [cytosol] + 5alpha-Dihydrotestosterone glucuronide [cytosol] => ADP [cytosol] + H+ [cytosol] + phosphate [cytosol] + 5alpha-Dihydrotestosterone glucuronide [extracellular space]. glucuronidated compound transport, encoded by Abcc1.
- 5alpha-Dihydrotestosterone sulfate [cytosol] <=> 5alpha-Dihydrotestosterone sulfate [extracellular space]. sulfonated testosterone transport, no gene assigned.
- 17beta-hydroxy-5alpha-androstan-3-one [extracellular space] <=> 17beta-hydroxy-5alpha-androstan-3-one [cytosol]. 5 alpha dihydrotesterone transport, no gene assigned.
- 5 hydroxy omeprazole [extracellular space] <=> 5 hydroxy omeprazole [cytosol]. xenobiotic transport, no gene assigned.
- 2 H2O [cytosol] + 2 ATP(4-) [cytosol] + 3 5-hydroxy-L-tryptophan [cytosol] => 2 ADP [cytosol] + 2 H+ [cytosol] + 2 phosphate [cytosol] + 3 5-hydroxy-L-tryptophan [extracellular space]. 5-hydroxy-L-tryptophan secretion via secretory vesicle (ATP driven), encoded by Slc18a2 or Slc18a1.
- 6 beta hydroxy testosterone [cytosol] <=> 6 beta hydroxy testosterone [extracellular space]. hydroxylated testosterone transport, no gene assigned.
- L-arabinitol [cytosol] => L-arabinitol [extracellular space]. L-arabinitol transport via passive diffusion, no gene assigned.
- H+ [extracellular space] + Acetoacetate [extracellular space] <=> H+ [cytosol] + Acetoacetate [cytosol]. acetoacetate transport via proton symport, encoded by Slc16a7 or Slc16a1.
- Acetaldehyde [extracellular space] <=> Acetaldehyde [cytosol]. acetaldehyde reversible transport, no gene assigned.
- Acetyl-CoA [cytosol] <=> Acetyl-CoA [Golgi apparatus]. acetyl-coa transport, encoded by Slc33a1.
- H+ [extracellular space] + Acetone [extracellular space] <=> H+ [cytosol] + Acetone [cytosol]. acetone transport via proton symport, encoded by Slc16a7 or Slc16a3 or Slc16a1.
- Type IIIA glycolipid [extracellular space] <=> Type IIIA glycolipid [cytosol]. blood group intracellular transport, no gene assigned.
- Type IIIAb [extracellular space] <=> Type IIIAb [cytosol]. blood group intracellular transport, no gene assigned.
- N-Acetyl-D-galactosamine [cytosol] => N-Acetyl-D-galactosamine [extracellular space]. N-acetylgalactosamine export, no gene assigned.
- 2 H2O [cytosol] + 2 ATP(4-) [cytosol] + 3 acetylcholine [cytosol] => 2 ADP [cytosol] + 2 H+ [cytosol] + 2 phosphate [cytosol] + 3 acetylcholine [extracellular space]. Acetylcholine secretion via secretory vesicle (ATP driven), encoded by Slc18a3.
- sialyl (1,3) sialyl (2,6) galactosylgloboside [cytosol] <=> sialyl (1,3) sialyl (2,6) galactosylgloboside [extracellular space]. acn13acngalgbside_hs transport, no gene assigned.
- sialyl (2,3) sialyl (2,6) galactosylgloboside [cytosol] <=> sialyl (2,3) sialyl (2,6) galactosylgloboside [extracellular space]. acn23acngalgbside transport, no gene assigned.
- 3,8-LD1 [extracellular space] <=> 3,8-LD1 [cytosol]. blood group intracellular transport, no gene assigned.
- disialyl galactosylgloboside [cytosol] <=> disialyl galactosylgloboside [extracellular space]. acnacngalgbside_hs transport, no gene assigned.
- N-Acetylneuraminate [cytosol] => N-Acetylneuraminate [extracellular space]. N-acetylneuraminate export, no gene assigned.
- VI3NeuAc-nLc6Cer [extracellular space] <=> VI3NeuAc-nLc6Cer [cytosol]. blood group intracellular transport, no gene assigned.
- H+ [extracellular space] + Acetate [extracellular space] <=> H+ [cytosol] + Acetate [cytosol]. acetate reversible transport via proton symport, no gene assigned.
- Adenine [extracellular space] <=> Adenine [cytosol]. adenine reversible transport, cytosol, encoded by Slc29a2.
- Adenosine [extracellular space] <=> Adenosine [cytosol]. adenosine facilated transport in cytosol, encoded by Slc29a2 or Slc29a1.
- Sodium [extracellular space] + Adenosine [extracellular space] => Sodium [cytosol] + Adenosine [cytosol]. adenosine transport (Na/Adn cotransport), encoded by Slc28a3 or Slc28a1 or Slc28a1 or Slc28a2.
- 2 Sodium [extracellular space] + Adenosine [extracellular space] => 2 Sodium [cytosol] + Adenosine [cytosol]. adenosine transport (1:2 Na/Adn cotransport), encoded by Slc28a3.
- ADPribose [extracellular space] => ADPribose [cytosol]. ADPribose transport, encoded by Cd38.
- 2 H2O [cytosol] + 2 ATP(4-) [cytosol] + 3 Adrenaline [cytosol] => 2 ADP [cytosol] + 2 H+ [cytosol] + 2 phosphate [cytosol] + 3 Adrenaline [extracellular space]. Adrenaline secretion via secretory vesicle (ATP driven), encoded by Slc18a2 or Slc18a1.
- aflatoxin B1 [extracellular space] <=> aflatoxin B1 [cytosol]. xenobiotic transport, no gene assigned.
- H2O [cytosol] + ATP(4-) [cytosol] + 3alpha-hydroxy-5beta-androstan-17-one 3-glucosiduronic acid [cytosol] => ADP [cytosol] + H+ [cytosol] + phosphate [cytosol] + 3alpha-hydroxy-5beta-androstan-17-one 3-glucosiduronic acid [extracellular space]. glucuronidated compound transport, encoded by Abcc1.
- 1-alkyl 2-lysoglycerol 3-phosphocholine [extracellular space] <=> 1-alkyl 2-lysoglycerol 3-phosphocholine [cytosol]. 1 alkyl 2 lysoglycerol 3-phosphocholine (homo sapiens) transport, no gene assigned.
- 3 Sodium [extracellular space] + 2-Oxoglutarate [extracellular space] <=> 2-Oxoglutarate [cytosol] + 3 Sodium [cytosol]. AKG transport via sodium symport, encoded by Slc13a3 or Slc13a3.
- aldosterone [cytosol] <=> aldosterone [extracellular space]. aldosterone transport, no gene assigned.
- H2O [cytosol] + ATP(4-) [cytosol] + androsterone 3-glucosiduronic acid [cytosol] => ADP [cytosol] + H+ [cytosol] + phosphate [cytosol] + androsterone 3-glucosiduronic acid [extracellular space]. glucuronidated compound transport, encoded by Abcc1.
- androsterone [extracellular space] <=> androsterone [cytosol]. androsterone transport, no gene assigned.
- antipyrine [extracellular space] <=> antipyrine [cytosol]. xenobiotic transport, no gene assigned.
- alpha-pinene oxide [extracellular space] <=> alpha-pinene oxide [cytosol]. xenobiotic transport, no gene assigned.
- (+)-alpha-pinene [extracellular space] <=> (+)-alpha-pinene [cytosol]. xenobiotic transport, no gene assigned.
- (20S)-20-hydroxypregn-4-en-3-one [extracellular space] <=> (20S)-20-hydroxypregn-4-en-3-one [cytosol]. hydroxyprogesterone transport, no gene assigned.
- Aquacob(III)alamin [extracellular space] => Aquacob(III)alamin [cytosol]. Aquacob(III)alamin uptake, no gene assigned.
- L-Arabinose [extracellular space] <=> L-Arabinose [cytosol]. L-arabinoase extracellular transport, no gene assigned.
- L-Ascorbate [extracellular space] <=> L-Ascorbate [cytosol]. L-ascorbate transport via facilitated diffusion, no gene assigned.
- Sodium [extracellular space] + L-Ascorbate [extracellular space] <=> Sodium [cytosol] + L-Ascorbate [cytosol]. L-ascorbate transport via proton symport, encoded by Slc23a2 or Slc23a1 or Slc23a1 or Slc23a2.
- alpha-tocotrienol [extracellular space] => alpha-tocotrienol [cytosol]. alpha-tocotrienol (Vit. E) transport, no gene assigned.
- H2O [cytosol] + ATP(4-) [cytosol] + 3 beta-Alanine [cytosol] => ADP [cytosol] + H+ [cytosol] + phosphate [cytosol] + 3 beta-Alanine [extracellular space]. B-alanine secretion via secretory vesicle (ATP driven), encoded by Slc32a1.
- H+ [extracellular space] + beta-glucans [extracellular space] <=> H+ [cytosol] + beta-glucans [cytosol]. beta-glucan transport, no gene assigned.
- H+ [extracellular space] + beta glucan-glycocholate complex [extracellular space] <=> H+ [cytosol] + beta glucan-glycocholate complex [cytosol]. binding of betaglucans with glycocholate transport, no gene assigned.
- H+ [extracellular space] + beta glucan-taurocholic acid complex [extracellular space] <=> H+ [cytosol] + beta glucan-taurocholic acid complex [cytosol]. binding of betaglucans with taurocholate transport, no gene assigned.
- H+ [extracellular space] + beta glucan-taurodeoxycholic acid complex [extracellular space] <=> H+ [cytosol] + beta glucan-taurodeoxycholic acid complex [cytosol]. binding of betaglucans with taurodeoxycholate transport, no gene assigned.
- H+ [extracellular space] + (R)-3-hydroxybutyrate [extracellular space] <=> H+ [cytosol] + (R)-3-hydroxybutyrate [cytosol]. (R)-3-Hydroxybutanoate transport via H+ symport, no gene assigned.
- H2O [cytosol] + ATP(4-) [cytosol] + bis(beta-glucosyluronate)bilirubin [cytosol] => ADP [cytosol] + H+ [cytosol] + phosphate [cytosol] + bis(beta-glucosyluronate)bilirubin [extracellular space]. bilirubin beta-diglucuronide transport MDR, encoded by Abcc1.
- H2O [cytosol] + ATP(4-) [cytosol] + mono(glucosyluronic acid)bilirubin(2-) [cytosol] => ADP [cytosol] + H+ [cytosol] + phosphate [cytosol] + mono(glucosyluronic acid)bilirubin(2-) [extracellular space]. bilirubin monoglucuronide transport MDR, encoded by Abcc1.
- H+ [extracellular space] + Butyrate (n-C4:0) [extracellular space] <=> H+ [cytosol] + Butyrate (n-C4:0) [cytosol]. Butyrate transport via proton symport, reversible, encoded by Slc16a1.
- beta-tocopherol [extracellular space] => beta-tocopherol [cytosol]. beta-Tocopherol (Vit. E) transport, no gene assigned.
- benzoate [extracellular space] <=> benzoate [cytosol]. benzoate transport (diffusion), no gene assigned.
- H2O [cytosol] + ATP(4-) [cytosol] + cAMP [cytosol] => ADP [cytosol] + H+ [cytosol] + phosphate [cytosol] + cAMP [extracellular space]. cAMP transport (ATP-dependent), encoded by Abcc5 or Abcc5 or Abcc4.
- beta-carotene [extracellular space] <=> beta-carotene [cytosol]. beta-carotene transport via diffusion, no gene assigned.
- (-)-trans-carveol [extracellular space] <=> (-)-trans-carveol [cytosol]. xenobiotic transport, no gene assigned.
- Adenosylcobalamin [cytosol] <=> Adenosylcobalamin [extracellular space]. release of B12 by simple diffusion, reversible, no gene assigned.
- Calcitroic acid (D3) [cytosol] => Calcitroic acid (D3) [extracellular space]. Calcitroic acid transport from cytosol, no gene assigned.
- 2 H+ [extracellular space] + Cys-Gly [extracellular space] => 2 H+ [cytosol] + Cys-Gly [cytosol]. Cys-Gly transport in via proton symport, encoded by Slc15a2.
- H2O [cytosol] + ATP(4-) [cytosol] + 3,5-cyclic GMP(1-) [cytosol] => ADP [cytosol] + H+ [cytosol] + phosphate [cytosol] + 3,5-cyclic GMP(1-) [extracellular space]. cGMP transport (ATP-dependent), encoded by Abcc5 or Abcc5 or Abcc4.
- H2O [cytosol] + ATP(4-) [cytosol] + cholesterol [cytosol] => ADP [cytosol] + H+ [cytosol] + phosphate [cytosol] + cholesterol [extracellular space]. efflux of Cholesterol into the lymph, encoded by Abca1.
- cholesterol [cytosol] => cholesterol [extracellular space]. Transport, extracellular, no gene assigned.
- Sodium [extracellular space] + Choline [extracellular space] <=> Sodium [cytosol] + Choline [cytosol]. choline, sodium cotransport, encoded by Slc5a7.
- Choline [extracellular space] <=> Choline [cytosol]. Choline uniport, encoded by Slc22a2 or Slc22a5 or Slc22a2.
- H2O [cytosol] + ATP(4-) [cytosol] + cholesterol [cytosol] => ADP [cytosol] + H+ [cytosol] + phosphate [cytosol] + cholesterol [extracellular space]. cholesterol efflux (ATP depedent), encoded by Abca1.
- 2 Sodium [extracellular space] + Citrate [extracellular space] <=> 2 Sodium [cytosol] + Citrate [cytosol]. citrate transport via sodium symport, encoded by Slc13a2.
- 4 Sodium [extracellular space] + Citrate [extracellular space] <=> 4 Sodium [cytosol] + Citrate [cytosol]. citrate transport via sodium symport, encoded by Slc13a5.
- clupanodonic acid [extracellular space] <=> clupanodonic acid [cytosol]. fatty acid transport via diffusion, no gene assigned.
- CO2 [extracellular space] <=> CO2 [cytosol]. CO2 transporter via diffusion, no gene assigned.
- Core 4 [Golgi apparatus] => Core 4 [extracellular space]. Core4 (mucin O-glycan) export, no gene assigned.
- Core 5 [Golgi apparatus] => Core 5 [extracellular space]. Core5 (mucin O-glycan) export, no gene assigned.
- Core 7 [Golgi apparatus] => Core 7 [extracellular space]. Core7 (mucin O-glycan) export, no gene assigned.
- Core 8 [Golgi apparatus] => Core 8 [extracellular space]. Core8 (mucin O-glycan) export, no gene assigned.
- Coumarin; 2H-1-Benzopyran-2-one [extracellular space] <=> Coumarin; 2H-1-Benzopyran-2-one [cytosol]. xenobiotic transport, no gene assigned.
- carbon monoxide [cytosol] <=> carbon monoxide [extracellular space]. CO transporter via diffusion, no gene assigned.
- 2 Sodium [extracellular space] + creatine [extracellular space] <=> 2 Sodium [cytosol] + creatine [cytosol]. Creatine transport (sodium symport) (2:1), encoded by Slc6a8.
- ceramide 1-phosphate(2-) [cytosol] <=> ceramide 1-phosphate(2-) [extracellular space]. crmp_hs transport, no gene assigned.
- cortisol [extracellular space] <=> cortisol [cytosol]. cortisol transmembrane (homo sapiens) transport, no gene assigned.
- corticosterone [extracellular space] <=> corticosterone [cytosol]. corticosterone transmembrane (homo sapiens) transport, no gene assigned.
- Cytosine [extracellular space] <=> Cytosine [cytosol]. cytosine transport via facilated diffusion, encoded by Slc29a2.
- chondroitin sulfate A (GalNAc4S-GlcA) proteoglycan [Golgi apparatus] => chondroitin sulfate A (GalNAc4S-GlcA) proteoglycan [extracellular space]. chondroitin sulfate A transport, golgi to extracellular, no gene assigned.
- chondroitin sulfate B / dermatan sulfate (IdoA2S-GalNAc4S) proteoglycan [Golgi apparatus] => chondroitin sulfate B / dermatan sulfate (IdoA2S-GalNAc4S) proteoglycan [extracellular space]. chondroitin sulfate B transport, golgi to extracellular, no gene assigned.
- chondroitin sulfate C (GalNAc6S-GlcA) proteoglycan [Golgi apparatus] => chondroitin sulfate C (GalNAc6S-GlcA) proteoglycan [extracellular space]. chondroitin sulfate C transport, golgi to extracellular, no gene assigned.
- chondroitin sulfate D (GlcNAc6S-GlcA2S) proteoglycan [Golgi apparatus] => chondroitin sulfate D (GlcNAc6S-GlcA2S) proteoglycan [extracellular space]. chondroitin sulfate D transport, golgi to extracellular, no gene assigned.
- chondroitin sulfate E (GalNAc4,6diS-GlcA) proteoglycan [Golgi apparatus] => chondroitin sulfate E (GalNAc4,6diS-GlcA) proteoglycan [extracellular space]. chondroitin sulfate E transport, golgi to extracellular, no gene assigned.
- Hydrogen cyanide [extracellular space] <=> Hydrogen cyanide [cytosol]. Cyanide transport via diffusion (extracellular to cytosol), no gene assigned.
- Cytidine [extracellular space] <=> Cytidine [cytosol]. cytidine facilated transport in cytosol, encoded by Slc29a2 or Slc29a1.
- Sodium [extracellular space] + Cytidine [extracellular space] => Sodium [cytosol] + Cytidine [cytosol]. cytidine transport in via sodium symport, encoded by Slc28a3 or Slc28a1 or Slc28a1.
- 2 Sodium [extracellular space] + Cytidine [extracellular space] => 2 Sodium [cytosol] + Cytidine [cytosol]. cytidine transport (1:2 Na/cytd cotransport), encoded by Slc28a3.
- Deoxyadenosine [extracellular space] <=> Deoxyadenosine [cytosol]. deoxyadenosine transport via diffusion, no gene assigned.
- diglyceride [extracellular space] <=> diglyceride [cytosol]. diacylglycerol 2 (homo sapiens) transport, no gene assigned.
- H+ [extracellular space] + D-Alanine [extracellular space] <=> H+ [cytosol] + D-Alanine [cytosol]. D-alanine transport via proton symport, encoded by Slc36a1.
- L-Glutamine [cytosol] + D-Alanine [extracellular space] <=> D-Alanine [cytosol] + L-Glutamine [extracellular space]. L-alanine/glutamine reversible exchange, encoded by Slc7a10 or Slc3a2.
- D-Alanine [extracellular space] + Glycine [cytosol] <=> D-Alanine [cytosol] + Glycine [extracellular space]. D-alanine/glycine reversible exchange, encoded by Slc7a10 or Slc3a2.
- L-Alanine [extracellular space] + Glycine [cytosol] <=> L-Alanine [cytosol] + Glycine [extracellular space]. L-alanine/glycine reversible exchange, encoded by Slc7a10 or Slc3a2.
- L-Alanine [extracellular space] + L-Glutamine [cytosol] <=> L-Alanine [cytosol] + L-Glutamine [extracellular space]. L-alanine/glutamine reversible exchange, encoded by Slc7a10 or Slc3a2.
- H+ [extracellular space] + L-Alanine [extracellular space] <=> H+ [cytosol] + L-Alanine [cytosol]. L-alanine reversible transport via proton symport, encoded by Slc36a1.
- H+ [cytosol] + 2 Sodium [extracellular space] + L-Alanine [extracellular space] <=> H+ [extracellular space] + 2 Sodium [cytosol] + L-Alanine [cytosol]. Alanine transport (Na, H coupled), encoded by Slc38a5 or Slc38a3.
- Sodium [extracellular space] + L-Alanine [cytosol] + L-Asparagine [extracellular space] => Sodium [cytosol] + L-Asparagine [cytosol] + L-Alanine [extracellular space]. L-alanine/L-asparagine Na-dependent exchange (Asn-L in), encoded by Slc1a5.
- Sodium [extracellular space] + L-Asparagine [cytosol] + L-Alanine [extracellular space] => Sodium [cytosol] + L-Alanine [cytosol] + L-Asparagine [extracellular space]. L-alanine/L-asparagine Na-dependent exchange (Ala-L in), encoded by Slc1a5.
- Sodium [extracellular space] + L-Alanine [cytosol] + L-Cysteine [extracellular space] => Sodium [cytosol] + L-Alanine [extracellular space] + L-Cysteine [cytosol]. L-alanine/L-cysteine Na-dependent exchange (Cys-L in), encoded by Slc1a5 or Slc1a4.
- Sodium [extracellular space] + L-Alanine [extracellular space] + L-Cysteine [cytosol] => Sodium [cytosol] + L-Alanine [cytosol] + L-Cysteine [extracellular space]. L-alanine/L-cysteine Na-dependent exchange (Ala-L in), encoded by Slc1a5 or Slc1a4.
- Sodium [extracellular space] + L-Alanine [cytosol] + L-Glutamine [extracellular space] => Sodium [cytosol] + L-Alanine [extracellular space] + L-Glutamine [cytosol]. L-alanine/L-glutamine Na-dependent exchange (Gln-L in), encoded by Slc1a5.
- Sodium [extracellular space] + L-Alanine [extracellular space] + L-Glutamine [cytosol] => Sodium [cytosol] + L-Alanine [cytosol] + L-Glutamine [extracellular space]. L-alanine/L-glutamine Na-dependent exchange (Ala-L in), encoded by Slc1a5.
- Sodium [extracellular space] + L-Alanine [cytosol] + L-Serine [extracellular space] => Sodium [cytosol] + L-Alanine [extracellular space] + L-Serine [cytosol]. L-alanine/L-serine Na-dependent exchange (Ser-L in), encoded by Slc1a5 or Slc1a4.
- L-Alanine [extracellular space] + L-Phenylalanine [cytosol] => L-Alanine [cytosol] + L-Phenylalanine [extracellular space]. transport of L-Alanine into the cell and efflux of L-Phenylalanine out of the cell by LAT2 on the basolateral surfaces of kidney and intestine., encoded by Slc7a5 and Slc3a2.
- Sodium [extracellular space] + L-Alanine [cytosol] + L-Threonine [extracellular space] => Sodium [cytosol] + L-Alanine [extracellular space] + L-Threonine [cytosol]. L-alanine/L-threonine Na-dependent exchange (Thr-L in), encoded by Slc1a5 or Slc1a4.
- Sodium [extracellular space] + L-Alanine [extracellular space] + L-Serine [cytosol] => Sodium [cytosol] + L-Alanine [cytosol] + L-Serine [extracellular space]. L-alanine/L-serine Na-dependent exchange (Ala-L in), encoded by Slc1a5 or Slc1a4.
- Sodium [extracellular space] + L-Asparagine [cytosol] + L-Serine [extracellular space] => Sodium [cytosol] + L-Asparagine [extracellular space] + L-Serine [cytosol]. L-serine/L-asparagine Na-dependent exchange (Ser-L in), encoded by Slc1a5.
- Sodium [extracellular space] + L-Asparagine [extracellular space] + L-Cysteine [cytosol] => Sodium [cytosol] + L-Asparagine [cytosol] + L-Cysteine [extracellular space]. L-cysteine/L-asparagine Na-dependent exchange (Asn-L in), encoded by Slc1a5.
- H+ [cytosol] + 2 Sodium [extracellular space] + L-Asparagine [extracellular space] <=> H+ [extracellular space] + 2 Sodium [cytosol] + L-Asparagine [cytosol]. Asparagine transport (Na, H coupled), encoded by Slc38a5 or Slc38a3.
- Sodium [extracellular space] + L-Asparagine [cytosol] + L-Cysteine [extracellular space] => Sodium [cytosol] + L-Asparagine [extracellular space] + L-Cysteine [cytosol]. L-cysteine/L-asparagine Na-dependent exchange (Cys-L in), encoded by Slc1a5.
- Sodium [extracellular space] + L-Asparagine [extracellular space] + L-Glutamine [cytosol] => Sodium [cytosol] + L-Asparagine [cytosol] + L-Glutamine [extracellular space]. L-glutamine/L-asparagine Na-dependent exchange (Asn-L in), encoded by Slc1a5.
- Sodium [extracellular space] + L-Asparagine [cytosol] + L-Glutamine [extracellular space] => Sodium [cytosol] + L-Asparagine [extracellular space] + L-Glutamine [cytosol]. L-glutamine/L-asparagine Na-dependent exchange (Gln-L in), encoded by Slc1a5.
- L-Asparagine [extracellular space] + L-Isoleucine [cytosol] => L-Asparagine [cytosol] + L-Isoleucine [extracellular space]. transport of L-Aaparagine into the cell and efflux of L-Isoleucine out of the cell by LAT2 on the basolateral surfaces of kidney and intestine., encoded by Slc7a5 and Slc3a2.
- Sodium [extracellular space] + L-Asparagine [cytosol] + L-Threonine [extracellular space] => Sodium [cytosol] + L-Asparagine [extracellular space] + L-Threonine [cytosol]. L-threonine/L-asparagine Na-dependent exchange (Thr-L in), encoded by Slc1a5.
- L-Asparagine [extracellular space] + L-Phenylalanine [cytosol] => L-Asparagine [cytosol] + L-Phenylalanine [extracellular space]. transport of L-Asparagine into the cell and efflux of L-Phenylalanine out of the cell by LAT2 on the basolateral surfaces of kidney and intestine., encoded by Slc7a5 and Slc3a2.
- L-Phenylalanine [cytosol] + L-Leucine [extracellular space] <=> L-Leucine [cytosol] + L-Phenylalanine [extracellular space]. transport of L-Leucine into the cell and efflux of L-Phenylalanine out of the cell by LAT2 on the basolateral surfaces of kidney and intestine., encoded by Slc7a5 and Slc3a2.
- L-Isoleucine [cytosol] + L-Leucine [extracellular space] <=> L-Leucine [cytosol] + L-Isoleucine [extracellular space]. transport of L-Leucine into the cell and efflux of L-Isoleucine out of the cell by LAT2 on the basolateral surfaces of kidney and intestine., encoded by Slc7a5 and Slc3a2.
- L-Isoleucine [extracellular space] + L-Phenylalanine [cytosol] => L-Isoleucine [cytosol] + L-Phenylalanine [extracellular space]. transport of L-Isoleucine into the cell and efflux of L-Phenylalanine out of the cell by LAT2 on the basolateral surfaces of kidney and intestine., encoded by Slc7a5 and Slc3a2.
- L-Cysteine [extracellular space] + L-Isoleucine [cytosol] => L-Cysteine [cytosol] + L-Isoleucine [extracellular space]. transport of L-Cysteine into the cell and efflux of L-Isoleucine out of the cell by LAT2 on the basolateral surfaces of kidney and intestine., encoded by Slc7a5 and Slc3a2.
- L-Cysteine [extracellular space] + L-Glutamine [cytosol] <=> L-Cysteine [cytosol] + L-Glutamine [extracellular space]. L-cysteine/L-glutamine reversible exchanger, encoded by Slc7a10 or Slc3a2.
- L-Cysteine [cytosol] + Glycine [extracellular space] => L-Cysteine [extracellular space] + Glycine [cytosol]. L-cysteine/glycine exchanger, encoded by Slc7a8 or Slc3a2 or Slc7a8.
- Sodium [extracellular space] + L-Cysteine [extracellular space] + L-Glutamine [cytosol] => Sodium [cytosol] + L-Cysteine [cytosol] + L-Glutamine [extracellular space]. L-cysteine/L-glutamine Na-dependent exchange (Cys-L in), encoded by Slc1a5.
- L-Cysteine [cytosol] + Glycine [extracellular space] <=> L-Cysteine [extracellular space] + Glycine [cytosol]. L-cysteine/glycine reversible exchanger, encoded by Slc7a10 or Slc3a2.
- L-Cysteine [extracellular space] + L-Phenylalanine [cytosol] => L-Cysteine [cytosol] + L-Phenylalanine [extracellular space]. transport of L-Cysteine into the cell and efflux of L-Phenylalanine out of the cell by LAT2 on the basolateral surfaces of kidney and intestine., encoded by Slc7a5 and Slc3a2.
- L-Cysteine [extracellular space] <=> L-Cysteine [cytosol]. L-cysteine transport via diffusion (extracellular to cytosol), encoded by Slc43a2.
- Sodium [extracellular space] + L-Cysteine [cytosol] + L-Glutamine [extracellular space] => Sodium [cytosol] + L-Cysteine [extracellular space] + L-Glutamine [cytosol]. L-cysteine/L-glutamine Na-dependent exchange (Gln-L in), encoded by Slc1a5.
- Sodium [extracellular space] + L-Cysteine [extracellular space] + L-Serine [cytosol] => Sodium [cytosol] + L-Cysteine [cytosol] + L-Serine [extracellular space]. L-serine/L-cysteine Na-dependent exchange (Cys-L in), encoded by Slc1a5 or Slc1a4.
- Sodium [extracellular space] + L-Cysteine [cytosol] + L-Serine [extracellular space] => Sodium [cytosol] + L-Cysteine [extracellular space] + L-Serine [cytosol]. L-serine/L-cysteine Na-dependent exchange (Ser-L in), encoded by Slc1a5 or Slc1a4.
- Sodium [extracellular space] + L-Cysteine [extracellular space] + L-Threonine [cytosol] => Sodium [cytosol] + L-Cysteine [cytosol] + L-Threonine [extracellular space]. L-cysteine/L-threonine Na-dependent exchange (Cys-L in), encoded by Slc1a5 or Slc1a4.
- Sodium [extracellular space] + L-Cysteine [cytosol] + L-Threonine [extracellular space] => Sodium [cytosol] + L-Cysteine [extracellular space] + L-Threonine [cytosol]. L-cysteine/L-threonine Na-dependent exchange (Thr-L in), encoded by Slc1a5 or Slc1a4.
- Sodium [extracellular space] + L-Cysteine [extracellular space] => Sodium [cytosol] + L-Cysteine [cytosol]. L-cysteine reversible transport via sodium symport, encoded by Slc6a14.
- Sodium [extracellular space] + L-Alanine [extracellular space] + L-Threonine [cytosol] => Sodium [cytosol] + L-Alanine [cytosol] + L-Threonine [extracellular space]. L-alanine/L-threonine Na-dependent exchange (Ala-L in), encoded by Slc1a5 or Slc1a4.
- Sodium [extracellular space] + L-Glutamine [cytosol] + L-Threonine [extracellular space] => Sodium [cytosol] + L-Glutamine [extracellular space] + L-Threonine [cytosol]. L-threonine/L-glutamine Na-dependent exchange (Thr-L in), encoded by Slc1a5.
- L-Glutamine [extracellular space] + L-Isoleucine [cytosol] => L-Glutamine [cytosol] + L-Isoleucine [extracellular space]. transport of L-Glutamine into the cell and efflux of L-Isoleucine out of the cell by LAT2 on the basolateral surfaces of kidney and intestine., encoded by Slc7a5 and Slc3a2.
- H+ [cytosol] + 2 Sodium [extracellular space] + L-Glutamine [extracellular space] <=> H+ [extracellular space] + 2 Sodium [cytosol] + L-Glutamine [cytosol]. Glutamine transport (Na, H coupled), encoded by Slc38a5 or Slc38a3.
- L-Glutamine [cytosol] + D-Serine [extracellular space] <=> L-Glutamine [extracellular space] + D-Serine [cytosol]. D-Serine/Glutamine reversible exchange, encoded by Slc7a10 or Slc3a2.
- L-Glutamine [extracellular space] + L-Phenylalanine [cytosol] => L-Glutamine [cytosol] + L-Phenylalanine [extracellular space]. transport of L-Glutamine into the cell and efflux of L-Phenylalanine out of the cell by LAT2 on the basolateral surfaces of kidney and intestine., encoded by Slc7a5 and Slc3a2.
- Sodium [extracellular space] + L-Glutamine [cytosol] + L-Serine [extracellular space] => Sodium [cytosol] + L-Glutamine [extracellular space] + L-Serine [cytosol]. L-serine/L-glutamine Na-dependent exchange (Ser-L in), encoded by Slc1a5.
- Sodium [extracellular space] + L-Glutamine [extracellular space] + L-Serine [cytosol] => Sodium [cytosol] + L-Glutamine [cytosol] + L-Serine [extracellular space]. L-serine/L-glutamine Na-dependent exchange (Gln-L in), encoded by Slc1a5.
- L-Glutamine [cytosol] + L-Serine [extracellular space] <=> L-Glutamine [extracellular space] + L-Serine [cytosol]. L-Serine/Glutamine reversible exchange, encoded by Slc7a10 or Slc3a2.
- Sodium [extracellular space] + L-Glutamine [extracellular space] + L-Threonine [cytosol] => Sodium [cytosol] + L-Glutamine [cytosol] + L-Threonine [extracellular space]. L-threonine/L-glutamine Na-dependent exchange (Gln-L in), encoded by Slc1a5.
- L-Glutamine [cytosol] + L-Threonine [extracellular space] <=> L-Glutamine [extracellular space] + L-Threonine [cytosol]. L-threonine/glycine reversible exchange, encoded by Slc7a10 or Slc3a2.
- Sodium [extracellular space] + L-Glutamine [extracellular space] => Sodium [cytosol] + L-Glutamine [cytosol]. L-glutamine reversible transport via sodium symport, encoded by Slc38a1 or Slc38a2 or Slc38a4 or Slc6a14.
- Sodium [extracellular space] + L-Glutamine [extracellular space] + L-Arginine [cytosol] => Sodium [cytosol] + L-Glutamine [cytosol] + L-Arginine [extracellular space]. transport of L-Glutamine by y+LAT1 or y+LAT2 transporters in small intestine and kidney, encoded by Slc7a7 or (Slc7a6 and Slc3a2).
- L-Arginine [extracellular space] + L-Lysine [cytosol] => L-Arginine [cytosol] + L-Lysine [extracellular space]. Arginine/Lysine exchanger (Arg in), encoded by Slc7a6 and Slc3a2.
- Sodium [extracellular space] + L-Alanine [extracellular space] + L-Arginine [cytosol] => Sodium [cytosol] + L-Alanine [cytosol] + L-Arginine [extracellular space]. transport of L-Alanine by y+LAT1 or y+LAT2 transporters in small intestine and kidney, encoded by Slc7a7 or (Slc7a6 and Slc3a2).
- Sodium [extracellular space] + L-Arginine [extracellular space] => Sodium [cytosol] + L-Arginine [cytosol]. L-arginine transport in via sodium symport, encoded by Slc6a14.
- H+ [extracellular space] + L-Alanine [extracellular space] + L-Arginine [cytosol] => H+ [cytosol] + L-Alanine [cytosol] + L-Arginine [extracellular space]. transport of Alanine by y+LAT1 or y+LAT2 with co-transporter of h in small intestine and kidney, encoded by Slc7a7 or (Slc7a6 and Slc3a2).
- L-Arginine [extracellular space] <=> L-Arginine [cytosol]. L-arginine transport via diffusion, encoded by Slc7a1.
- H+ [extracellular space] + L-Glutamine [extracellular space] + L-Arginine [cytosol] => H+ [cytosol] + L-Glutamine [cytosol] + L-Arginine [extracellular space]. transport of Glutamine by y+LAT1 or y+LAT2 with co-transporter of h in small intestine and kidney, encoded by Slc7a7 or (Slc7a6 and Slc3a2).
- L-Arginine [extracellular space] => L-Arginine [cytosol]. L-arginine transport via diffusion (extracellular to cytosol), encoded by Slc38a4 or Slc7a3 or Slc7a2 or Slc7a1.
- Sodium [extracellular space] + L-Arginine [cytosol] + L-Histidine [extracellular space] => Sodium [cytosol] + L-Arginine [extracellular space] + L-Histidine [cytosol]. transport of L-Histidine by y+LAT1 or y+LAT2 transporters in small intestine and kidney, encoded by Slc7a7 or (Slc7a6 and Slc3a2).
- L-Histidine [cytosol] <=> L-Histidine [extracellular space]. transport of L-Histidine by y+ transporter, encoded by Slc7a1.
- L-Isoleucine [cytosol] + L-Histidine [extracellular space] => L-Isoleucine [extracellular space] + L-Histidine [cytosol]. transport of L-Histidine into the cell and efflux of L-Isoleucine out of the cell by LAT2 on the basolateral surfaces of kidney and intestine., encoded by Slc7a5 and Slc3a2.
- H+ [cytosol] + 2 Sodium [extracellular space] + L-Histidine [extracellular space] <=> H+ [extracellular space] + 2 Sodium [cytosol] + L-Histidine [cytosol]. Histidine transport (Na, H coupled), encoded by Slc38a3.
- Sodium [extracellular space] + L-Isoleucine [extracellular space] => Sodium [cytosol] + L-Isoleucine [cytosol]. L-isoleucine transport in via sodium symport, encoded by Slc6a14.
- L-Isoleucine [extracellular space] <=> L-Isoleucine [cytosol]. L-isoleucine transport via diffusion (extracellular to cytosol), encoded by Slc43a2 or Slc43a1.
- L-Isoleucine [cytosol] + L-Methionine [extracellular space] => L-Isoleucine [extracellular space] + L-Methionine [cytosol]. transport of L-Methionine into the cell and efflux of L-Isoleucine out of the cell by LAT2 on the basolateral surfaces of kidney and intestine., encoded by Slc7a5 and Slc3a2.
- L-Isoleucine [cytosol] + L-Phenylalanine [extracellular space] <=> L-Isoleucine [extracellular space] + L-Phenylalanine [cytosol]. transport of L-Phenylalanine into the cell and efflux of L-Isoleucine out of the cell by LAT2 on the basolateral surfaces of kidney and intestine., encoded by Slc7a5 and Slc3a2.
- L-Phenylalanine [cytosol] + L-Histidine [extracellular space] => L-Phenylalanine [extracellular space] + L-Histidine [cytosol]. transport of L-Histidine into the cell and efflux of L-Phenylalanine out of the cell by LAT2 on the basolateral surfaces of kidney and intestine., encoded by Slc7a5 and Slc3a2.
- Sodium [extracellular space] + L-Phenylalanine [extracellular space] => Sodium [cytosol] + L-Phenylalanine [cytosol]. L-phenylalanine transport in via sodium symport, encoded by Slc38a1 or Slc38a2 or Slc38a4 or Slc6a14 or Slc7a3 or Slc7a2 or Slc7a1.
- L-Phenylalanine [cytosol] + L-Methionine [extracellular space] => L-Phenylalanine [extracellular space] + L-Methionine [cytosol]. transport of L-Methionine into the cell and efflux of L-Phenylalanine out of the cell by LAT2 on the basolateral surfaces of kidney and intestine., encoded by Slc7a5 and Slc3a2.
- L-Methionine [extracellular space] <=> L-Methionine [cytosol]. L-methionine transport via diffusion (extracellular to cytosol), encoded by Slc43a2 or Slc43a1.
- Sodium [extracellular space] + L-Phenylalanine [extracellular space] + L-Arginine [cytosol] => Sodium [cytosol] + L-Phenylalanine [cytosol] + L-Arginine [extracellular space]. transport of L-Phenylalanine by y+LAT1 or y+LAT2 transporters in small intestine and kidney, encoded by Slc7a7 or (Slc7a6 and Slc3a2).
- L-Phenylalanine [cytosol] + L-Serine [extracellular space] => L-Phenylalanine [extracellular space] + L-Serine [cytosol]. transport of L-Serine into the cell and efflux of L-Phenylalanine out of the cell by LAT2 on the basolateral surfaces of kidney and intestine., encoded by Slc7a5 and Slc3a2.
- H+ [extracellular space] + L-Phenylalanine [extracellular space] + L-Arginine [cytosol] => H+ [cytosol] + L-Phenylalanine [cytosol] + L-Arginine [extracellular space]. transport of Phenylalanine by y+LAT1 or y+LAT2 with co-transporter of h in small intestine and kidney, encoded by Slc7a7 or (Slc7a6 and Slc3a2).